Aminobenzoate degradation in Lactobacillus johnsonii (strain CNCM I-12250 / La1 / NCC 533)
Subsystem of Path2Models BMID000000140939, a genome-scale metabolic model of Lactobacillus johnsonii (strain CNCM I-12250 / La1 / NCC 533). It holds 2 reactions and 2 genes.
The model assigns no subsystems; reactions are grouped by the KEGG pathway of their KEGG reaction, so a group may be only a fragment of its pathway. Arrows are two-way because the pipeline did not curate directions.

1. 4-Nitrophenyl phosphate phosphohydrolase, EC 3.1.3.1, 3.1.3.2, 3.1.3.41
   H2O + 4-nitrophenyl phosphate <=> H(+) + 4-nitrophenolate + phosphate  (intracellular)
   Genes: LJ0498

2. Benzoyl phosphate phosphohydrolase, EC 3.6.1.7
   H2O + Benzoyl phosphate <=> 2 H(+) + benzoate + phosphate  (intracellular)
   Genes: LJ1628

Genes: LJ0498, LJ1628